Purine catabolism in Bacteroides cellulosilyticus DSM 14838
Subsystem of AGORA 1.03 Bacteroides cellulosilyticus DSM 14838, a genome-scale metabolic model of Bacteroides cellulosilyticus DSM 14838. It holds 12 reactions and 9 genes.

- 5-amino-1-(5-phospho-D-ribosyl)imidazole-4-carboxylate + H+ -> 5-amino-1-(5-phospho-D-ribosyl)imidazole + CO2 in the cytosol. 5aizc decarboxylase, encoded by 537012.5.peg.2201.
- Adenosine + H2O -> Adenine + D-ribose in the cytosol. adenosine hydrolase (EC 3.2.2.1, 3.2.2.7, 3.2.2.8), encoded by 537012.5.peg.1552.
- 2-deoxyadenosine + phosphate <-> 2-Deoxy-D-ribose 1-phosphate + Adenine in the cytosol. Purine-Nucleoside Phosphorylase (Deoxyadenosine) (EC 2.4.2.1), encoded by 537012.5.peg.3416 or 537012.5.peg.891.
- Deoxyguanosine + phosphate <-> 2-Deoxy-D-ribose 1-phosphate + Guanine in the cytosol. Purine-Nucleoside Phosphorylase (Deoxyguanosine) (EC 2.4.2.1, 2.4.2.4), encoded by 537012.5.peg.3416 or 537012.5.peg.891.
- Deoxyinosine + phosphate <-> 2-Deoxy-D-ribose 1-phosphate + Hypoxanthine in the cytosol. Purine-Nucleoside Phosphorylase (Deoxyinosine) (EC 2.4.2.1, 2.4.2.4), encoded by 537012.5.peg.3416 or 537012.5.peg.891.
- Inosine + phosphate <-> Hypoxanthine + alpha-D-Ribose 1-phosphate in the cytosol. Purine-Nucleoside Phosphorylase (Inosine) (EC 2.4.2.1, 2.4.2.15), encoded by 537012.5.peg.3416 or 537012.5.peg.891.
- Guanosine + phosphate <-> Guanine + alpha-D-Ribose 1-phosphate in the cytosol. Purine-Nucleoside Phosphorylase (Guanosine) (EC 2.4.2.1, 2.4.2.15), encoded by 537012.5.peg.3416 or 537012.5.peg.891.
- 5-Hydroxy-2-oxo-4-ureido-2,5-dihydro-1H-imidazole-5-carboxylate + H+ -> (R)-Allantoin + CO2 in the cytosol. R06605 (unclear reaction, KEGG), no gene assigned.
- 5-Hydroxy-2-oxo-4-ureido-2,5-dihydro-1H-imidazole-5-carboxylate + H+ -> Allantoin + CO2 in the cytosol. 2-oxo-4-hydroxy-4-carboxy-5-ureidoimidazoline decarboxylase, no gene assigned.
- 5-Hydroxyisourate + H2O <-> Allantoin + CO2 in the cytosol. RE3352C, no gene assigned.
- H2O + IMP -> Inosine + phosphate in the cytosol. 5-Nucleotidase (IMP) (EC 3.1.3.5, 3.1.3.99), encoded by (537012.5.peg.2068 and 537012.5.peg.2069) or 537012.5.peg.5033.
- Diphosphate + Xanthosine 5-phosphate <-> 5-Phospho-alpha-D-ribose 1-diphosphate + Xanthine in the cytosol. Xanthine phosphoribosyltransferase, reversible, encoded by 537012.5.peg.2904 or 537012.5.peg.3906.

Genes: 537012.5.peg.2201, 537012.5.peg.1552, 537012.5.peg.2068, 537012.5.peg.2069, 537012.5.peg.5033, 537012.5.peg.3416, 537012.5.peg.891, 537012.5.peg.2904, 537012.5.peg.3906